One subsystem of SRR9222448.asm1 (Gibbons-Lab/2021_microbiome_course_data), a genome-scale metabolic model of an organism or community that the file does not name: 171 reactions and 123 genes (part 1 of 2).
The model file names no subsystems; reactions are grouped by the subsystem or pathway that their identifiers have in BiGG, VMH, KEGG or MetaCyc, so a group may be only a fragment of its pathway.

1. 2  hydroxymethyl phenol transport inout via proton symport
   2 Hydroxymethyl phenol [extracellular space] + H+ [extracellular space] <=> 2 Hydroxymethyl phenol [cytosol] + H+ [cytosol]

2. 2 Phosphoglycolate transport inout via proton symport
   2-Phosphoglycolate [extracellular space] + H+ [extracellular space] <=> 2-Phosphoglycolate [cytosol] + H+ [cytosol]

3. 3 methylbutanoic acid transport H symport
   3 methylbutanoic acid [cytosol] + H+ [cytosol] <=> 3 methylbutanoic acid [extracellular space] + H+ [extracellular space]

4. MNXR68734
   4-Hydroxy-benzyl alcohol [extracellular space] <=> 4-Hydroxy-benzyl alcohol [cytosol]

5. Trans-4-Hydroxy-L-proline transport (transport mechanism unknown - evidence from biolog data)
   Trans 4 Hydroxy L proline [extracellular space] <=> Trans 4 Hydroxy L proline [cytosol]

6. 5 Methylthio D ribose transport inout via proton symport
   5-Methylthio-D-ribose [extracellular space] + H+ [extracellular space] => 5-Methylthio-D-ribose [cytosol] + H+ [cytosol]

7. L arabinitol transport via passive diffusion
   L Arabinitol [extracellular space] <=> L Arabinitol [cytosol]

8. Acetoacetate transport (transport mechanism unknown - evidence from biolog data)
   Acetoacetate [extracellular space] <=> Acetoacetate [cytosol]

9. N-Acetyl-D-glucosamine transport via PEP:Pyr PTS
   N-Acetyl-D-glucosamine [extracellular space] + Phosphoenolpyruvate [cytosol] => N-Acetyl-D-glucosamine 6-phosphate [cytosol] + Pyruvate [cytosol]
   Genes: k141_191_2 or (k141_84_23 and k141_84_24) or (k141_191_3 and k141_84_23 and k141_84_24 and k141_93_19)

10. Galactose transport via PTS
   D-Galactose [extracellular space] + Phosphoenolpyruvate [cytosol] <=> D-Galactose 6-phosphate [cytosol] + Pyruvate [cytosol]
   Genes: k141_226_19 and k141_226_20 and k141_84_23 and k141_84_24

11. Lactose transport via PEP:Pyr PTS
   Lactose [extracellular space] + Phosphoenolpyruvate [cytosol] <=> Lactose-6-phosphate [cytosol] + Pyruvate [cytosol]
   Genes: k141_226_19 and k141_226_20

12. Adenosine transport in via proton symport
   Adenosine [extracellular space] + H+ [extracellular space] => Adenosine [cytosol] + H+ [cytosol]
   Genes: k141_228_1

13. Dipeptide transport via ABC system ala-gln
   Ala-Gln [extracellular space] + ATP [cytosol] + H2O [cytosol] => ADP [cytosol] + Ala-Gln [cytosol] + H+ [cytosol] + Phosphate [cytosol]
   Genes: k141_171_16

14. Dipeptide transport via ABC system ala-gly
   L-alanylglycine [extracellular space] + ATP [cytosol] + H2O [cytosol] => ADP [cytosol] + L-alanylglycine [cytosol] + H+ [cytosol] + Phosphate [cytosol]
   Genes: k141_171_16

15. Dipeptide transport via ABC system ala-his
   Ala-His [extracellular space] + ATP [cytosol] + H2O [cytosol] => ADP [cytosol] + Ala-His [cytosol] + H+ [cytosol] + Phosphate [cytosol]
   Genes: k141_171_16

16. Dipeptide transport via ABC system ala-leu
   Ala-Leu [extracellular space] + ATP [cytosol] + H2O [cytosol] => ADP [cytosol] + Ala-Leu [cytosol] + H+ [cytosol] + Phosphate [cytosol]
   Genes: k141_171_16

17. Dipeptide transport via ABC system ala-thr
   Ala-L-Thr-L [extracellular space] + ATP [cytosol] + H2O [cytosol] => ADP [cytosol] + Ala-L-Thr-L [cytosol] + H+ [cytosol] + Phosphate [cytosol]
   Genes: k141_171_16

18. L-alanine transport via ABC system
   L-Alanine [extracellular space] + ATP [cytosol] + H2O [cytosol] => ADP [cytosol] + L-Alanine [cytosol] + H+ [cytosol] + Phosphate [cytosol]
   Genes: k141_191_18 or k141_227_5 or k141_94_115 or k141_94_116 or (k141_72_32 and k141_72_33 and k141_72_34 and k141_72_35)

19. Arbutin transport via PEPPyr PTS
   Arbutin [extracellular space] + Phosphoenolpyruvate [cytosol] => Arbutin 6-phosphate [cytosol] + Pyruvate [cytosol]
   Genes: (k141_42_19 and k141_84_24) or (k141_84_23 and k141_84_24) or (k141_191_2 and k141_84_23 and k141_84_24)

20. L-arabinose transport via proton symport
   L-Arabinose [extracellular space] + H+ [extracellular space] => L-Arabinose [cytosol] + H+ [cytosol]
   Genes: k141_176_24

21. L asparagine reversible transport via proton symport
   L-Asparagine [extracellular space] + H+ [extracellular space] => L-Asparagine [cytosol] + H+ [cytosol]
   Genes: k141_66_18

22. L-aspartate transport via ABC system, EC 3.6.3.21
   L-Aspartate [extracellular space] + ATP [cytosol] + H2O [cytosol] => ADP [cytosol] + L-Aspartate [cytosol] + H+ [cytosol] + Phosphate [cytosol]
   Genes: k141_191_18 or k141_227_5 or k141_72_1 or k141_94_115 or k141_94_116 or (k141_227_4 and k141_227_5)

23. L aspartate reversible transport via proton symport
   L-Aspartate [extracellular space] + H+ [extracellular space] => L-Aspartate [cytosol] + H+ [cytosol]
   Genes: k141_66_18

24. Beta Alanine transport in via proton symport
   Beta-Alanine [extracellular space] + H+ [extracellular space] => Beta-Alanine [cytosol] + H+ [cytosol]
   Genes: k141_66_18

25. Biotin ABC transporter
   ATP [cytosol] + Biotin [extracellular space] + H2O [cytosol] => ADP [cytosol] + Biotin [cytosol] + H+ [cytosol] + Phosphate [cytosol]
   Genes: k141_179_40 and k141_181_24 and k141_181_25 and k141_181_26

26. Calcium efflux  via ABC system, EC 3.6.3.8
   ATP [cytosol] + Calcium [cytosol] + H2O [cytosol] => ADP [cytosol] + Calcium [extracellular space] + H+ [cytosol] + Phosphate [cytosol]
   Genes: k141_183_78

27. Cadmium transport out via ABC system, EC 3.6.3.3, 3.6.3.46
   ATP [cytosol] + Cadmium [cytosol] + H2O [cytosol] => ADP [cytosol] + Cadmium [extracellular space] + H+ [cytosol] + Phosphate [cytosol]
   Genes: k141_141_32 or k141_41_12

28. Cellobiose transport via ATP transporter
   ATP [cytosol] + Cellobiose [extracellular space] + H2O [cytosol] => ADP [cytosol] + Cellobiose [cytosol] + H+ [cytosol] + Phosphate [cytosol]
   Genes: k141_60_13 or (k141_51_4 and k141_60_2)

29. Choline transport via ABC system
   ATP [cytosol] + Choline [extracellular space] + H2O [cytosol] => ADP [cytosol] + Choline [cytosol] + H+ [cytosol] + Phosphate [cytosol]
   Genes: k141_60_18 or (k141_135_46 and k141_183_20) or (k141_181_14 and k141_60_18)

30. Cytosine transport in via proton symport
   Cytosine [extracellular space] + H+ [extracellular space] => Cytosine [cytosol] + H+ [cytosol]
   Genes: k141_179_30

31. L-cysteine transport via ABC system, EC 3.6.3.21
   ATP [cytosol] + L-Cysteine [extracellular space] + H2O [cytosol] => ADP [cytosol] + L-Cysteine [cytosol] + H+ [cytosol] + Phosphate [cytosol]
   Genes: k141_191_18 or k141_227_5 or k141_94_115 or k141_94_116 or (k141_135_1 and k141_191_18 and k141_227_4)

32. Cytidine transport in via proton symport
   Cytidine [extracellular space] + H+ [extracellular space] => Cytidine [cytosol] + H+ [cytosol]
   Genes: k141_228_1

33. Major Facilitator(MFS) TCDB:2.A.1.14.6
   Chloride [extracellular space] <=> Chloride [cytosol]

34. D-alanine transport via proton symport
   D-Alanine [extracellular space] + H+ [extracellular space] => D-Alanine [cytosol] + H+ [cytosol]
   Genes: k141_107_11 or k141_72_43

35. Dodecanoate transport via proton symport
   Dodecanoate (n-C12:0) [periplasm] + H+ [periplasm] => Dodecanoate (n-C12:0) [cytosol] + H+ [cytosol]

36. Dextrin transport in via proton symport
   Dextrin [extracellular space] + H+ [extracellular space] => Dextrin [cytosol] + H+ [cytosol]

37. Dihydroxyacetone transport via facilitated diffusion
   Dihydroxyacetone [extracellular space] <=> Dihydroxyacetone [cytosol]
   Genes: k141_193_7

38. Diacetyl diffusion
   Diacetyl [cytosol] <=> Diacetyl [extracellular space]

39. Dipeptide transport via ABC system  ala asp
   Ala L asp L [extracellular space] + ATP [cytosol] + H2O [cytosol] => ADP [cytosol] + Ala L asp L [cytosol] + H+ [cytosol] + Phosphate [cytosol]
   Genes: k141_171_16 or (k141_60_12 and k141_60_13 and k141_60_14 and k141_60_15)

40. Dipeptide transport via ABC system  gly glu
   ATP [cytosol] + Gly glu L [extracellular space] + H2O [cytosol] => ADP [cytosol] + Gly glu L [cytosol] + H+ [cytosol] + Phosphate [cytosol]
   Genes: k141_171_16 or (k141_60_12 and k141_60_13 and k141_60_14 and k141_60_15)

41. Dipeptide transport via ABC system  met ala
   ATP [cytosol] + H2O [cytosol] + Met L ala L C8H16N2O3S [extracellular space] => ADP [cytosol] + H+ [cytosol] + Met L ala L C8H16N2O3S [cytosol] + Phosphate [cytosol]
   Genes: k141_171_16 or (k141_60_12 and k141_60_13 and k141_60_14 and k141_60_15)

42. Dipeptide transport via ABC system  gly asp
   ATP [cytosol] + Gly asp L [extracellular space] + H2O [cytosol] => ADP [cytosol] + Gly asp L [cytosol] + H+ [cytosol] + Phosphate [cytosol]
   Genes: k141_171_16 or (k141_60_12 and k141_60_13 and k141_60_14 and k141_60_15)

43. Dipeptide transport via ABC system  gly pro L
   ATP [cytosol] + Gly pro L C7H12N2O3 [extracellular space] + H2O [cytosol] => ADP [cytosol] + Gly pro L C7H12N2O3 [cytosol] + H+ [cytosol] + Phosphate [cytosol]
   Genes: k141_171_16 or (k141_60_12 and k141_60_13 and k141_60_14 and k141_60_15)

44. Dipeptide transport via ABC system  cgly
   ATP [cytosol] + Cys Gly [extracellular space] + H2O [cytosol] => ADP [cytosol] + Cys Gly [cytosol] + H+ [cytosol] + Phosphate [cytosol]
   Genes: k141_171_16 or (k141_60_12 and k141_60_13 and k141_60_14 and k141_60_15)

45. Dipeptide transport via ABC system  ala glu
   Ala L glu L [extracellular space] + ATP [cytosol] + H2O [cytosol] => ADP [cytosol] + Ala L glu L [cytosol] + H+ [cytosol] + Phosphate [cytosol]
   Genes: k141_171_16 or (k141_60_12 and k141_60_13 and k141_60_14 and k141_60_15)

46. Dipeptide transport via ABC system  gly asn
   ATP [cytosol] + Gly asn L [extracellular space] + H2O [cytosol] => ADP [cytosol] + Gly asn L [cytosol] + H+ [cytosol] + Phosphate [cytosol]
   Genes: k141_171_16 or (k141_60_12 and k141_60_13 and k141_60_14 and k141_60_15)

47. D-serine transport via proton symport
   H+ [extracellular space] + D-Serine [extracellular space] => H+ [cytosol] + D-Serine [cytosol]
   Genes: k141_107_11 or k141_72_43

48. Iron (II) transport via ABC system
   ATP [cytosol] + Fe2+ [extracellular space] + H2O [cytosol] => ADP [cytosol] + Fe2+ [cytosol] + H+ [cytosol] + Phosphate [cytosol]
   Genes: k141_119_69 or (k141_119_68 and k141_119_69)

49. Iron (III) transport via ABC system, EC 3.6.3.30
   ATP [cytosol] + Iron (Fe3+) [extracellular space] + H2O [cytosol] => ADP [cytosol] + Iron (Fe3+) [cytosol] + H+ [cytosol] + Phosphate [cytosol]
   Genes: k141_135_37 or k141_135_46 or k141_141_13 or k141_149_4 or k141_191_28

50. Iron  III  dicitrate transport via ABC system
   ATP [cytosol] + 2 Citrate [extracellular space] + Iron (Fe3+) [extracellular space] + H2O [cytosol] => ADP [cytosol] + 2 Citrate [cytosol] + Iron (Fe3+) [cytosol] + H+ [cytosol] + Phosphate [cytosol]
   Genes: k141_191_28

51. D-fructose transport via PEP:Pyr PTS
   D-Fructose [extracellular space] + Phosphoenolpyruvate [cytosol] => D-Fructose 1-phosphate [cytosol] + Pyruvate [cytosol]
   Genes: k141_121_5 or k141_129_51 or k141_176_18 or (k141_121_4 and k141_176_21) or (k141_121_5 and k141_176_21) or (k141_121_2 and k141_121_5 and k141_176_20) or (k141_121_2 and k141_84_23 and k141_84_24) or (k141_121_3 and k141_84_23 and k141_84_24) or (k141_121_4 and k141_84_23 and k141_84_24) or (k141_129_51 and k141_84_23 and k141_84_24) or (k141_121_2 and k141_121_3 and k141_121_5 and k141_121_6 and k141_84_23 and k141_84_24)

52. Galactomannan transport via ABC system
   ATP [cytosol] + Galactomannan(n=4 repeat units mannose, alpha-1,4 man) [extracellular space] + H2O [cytosol] => ADP [cytosol] + Galactomannan(n=4 repeat units mannose, alpha-1,4 man) [cytosol] + H+ [cytosol] + Phosphate [cytosol]
   Genes: k141_60_12 and k141_60_13 and k141_60_14 and k141_60_15 and k141_60_16

53. Galactomannan transport via ABC system
   ATP [cytosol] + Galactomannan(n=6 repeat units mannose, alpha-1,4 man) [extracellular space] + H2O [cytosol] => ADP [cytosol] + Galactomannan(n=6 repeat units mannose, alpha-1,4 man) [cytosol] + H+ [cytosol] + Phosphate [cytosol]
   Genes: k141_60_12 and k141_60_13 and k141_60_14 and k141_60_15 and k141_60_16

54. Galactitol transport via PEP:Pyr PTS
   Galactitol [extracellular space] + Phosphoenolpyruvate [cytosol] => Galactitol 1-phosphate [cytosol] + Pyruvate [cytosol]
   Genes: k141_226_10 or (k141_226_10 and k141_226_12) or (k141_84_23 and k141_84_24)

55. D-galactose transport via ABC system, EC 3.6.3.17
   ATP [cytosol] + D-Galactose [extracellular space] + H2O [cytosol] => ADP [cytosol] + D-Galactose [cytosol] + H+ [cytosol] + Phosphate [cytosol]
   Genes: k141_191_14

56. D galactose transport in via proton symport
   D-Galactose [extracellular space] + H+ [extracellular space] => D-Galactose [cytosol] + H+ [cytosol]
   Genes: k141_176_24

57. D-glucosamine transport via PEP:Pyr PTS
   D-Glucosamine [extracellular space] + Phosphoenolpyruvate [cytosol] => D-Glucosamine 6-phosphate [cytosol] + Pyruvate [cytosol]
   Genes: k141_191_2 or k141_191_7 or (k141_84_23 and k141_84_24) or (k141_191_3 and k141_84_23 and k141_84_24)

58. Glucomannan transport via ABC system
   ATP [cytosol] + Glucomannan (n=4 repeat units, glc beta-1,4 man) [extracellular space] + H2O [cytosol] => ADP [cytosol] + Glucomannan (n=4 repeat units, glc beta-1,4 man) [cytosol] + H+ [cytosol] + Phosphate [cytosol]
   Genes: k141_60_12 and k141_60_13 and k141_60_14 and k141_60_15 and k141_60_16

59. Glucomannan transport via ABC system
   ATP [cytosol] + Glucomannan (n=6 repeat units, glc beta-1,4 man) [extracellular space] + H2O [cytosol] => ADP [cytosol] + Glucomannan (n=6 repeat units, glc beta-1,4 man) [cytosol] + H+ [cytosol] + Phosphate [cytosol]
   Genes: k141_60_12 and k141_60_13 and k141_60_14 and k141_60_15 and k141_60_16

60. D-glucose transport via ABC system, EC 3.6.3.17
   ATP [cytosol] + D-Glucose [extracellular space] + H2O [cytosol] => ADP [cytosol] + D-Glucose [cytosol] + H+ [cytosol] + Phosphate [cytosol]
   Genes: k141_191_14 or k141_226_2 or (k141_226_2 and k141_72_25) or (k141_72_25 and k141_72_26)

61. D-glucose transport via PEP:Pyr PTS
   D-Glucose [extracellular space] + Phosphoenolpyruvate [cytosol] => D-Glucose 6-phosphate [cytosol] + Pyruvate [cytosol]
   Genes: k141_191_2 or k141_93_19 or (k141_121_2 and k141_84_23 and k141_84_24) or (k141_121_3 and k141_84_23 and k141_84_24) or (k141_121_4 and k141_84_23 and k141_84_24) or (k141_191_3 and k141_84_23 and k141_84_24) or (k141_191_3 and k141_232_3 and k141_84_23 and k141_84_24)

62. L-glutamine transport via ABC system, EC 3.6.3.21
   ATP [cytosol] + L-Glutamine [extracellular space] + H2O [cytosol] => ADP [cytosol] + L-Glutamine [cytosol] + H+ [cytosol] + Phosphate [cytosol]
   Genes: k141_191_18 or k141_227_5 or k141_229_91 or k141_94_115 or k141_94_116 or (k141_227_4 and k141_227_5) or (k141_72_1 and k141_94_115) or (k141_135_1 and k141_191_18 and k141_94_114) or (k141_227_5 and k141_72_1 and k141_94_116)

63. L-glutamate transport via ABC system, EC 3.6.3.21
   ATP [cytosol] + L-Glutamate [extracellular space] + H2O [cytosol] => ADP [cytosol] + L-Glutamate [cytosol] + H+ [cytosol] + Phosphate [cytosol]
   Genes: k141_191_18 or k141_227_5 or k141_72_1 or k141_94_115 or k141_94_116 or (k141_191_18 and k141_227_5) or (k141_227_4 and k141_227_5)

64. L glutamate transport via proton symport  reversible
   L-Glutamate [extracellular space] + H+ [extracellular space] => L-Glutamate [cytosol] + H+ [cytosol]
   Genes: k141_66_18

65. Glycine betaine transport via ABC system
   ATP [cytosol] + Glycine betaine [extracellular space] + H2O [cytosol] => ADP [cytosol] + Glycine betaine [cytosol] + H+ [cytosol] + Phosphate [cytosol]
   Genes: k141_183_20 or k141_183_66 or k141_60_18 or (k141_135_46 and k141_183_20)

66. Glycine betaine transport via proton symport, reversible
   Glycine betaine [extracellular space] + H+ [extracellular space] => Glycine betaine [cytosol] + H+ [cytosol]
   Genes: k141_83_4

67. Sn-Glycerol 3-phosphate transport via ABC system, EC 3.6.3.20
   ATP [cytosol] + Glycerol 3-phosphate [extracellular space] + H2O [cytosol] => ADP [cytosol] + Glycerol 3-phosphate [cytosol] + H+ [cytosol] + Phosphate [cytosol]
   Genes: (k141_226_2 and k141_72_26) or (k141_72_25 and k141_72_27)

68. Gly-Cys ABC transporters
   ATP [cytosol] + Gly-Cys [extracellular space] + H2O [cytosol] => ADP [cytosol] + Gly-Cys [cytosol] + Phosphate [cytosol]
   Genes: k141_171_16

69. Dipeptide transport via ABC system gly-gln
   ATP [cytosol] + Gly-Gln [extracellular space] + H2O [cytosol] => ADP [cytosol] + Gly-Gln [cytosol] + H+ [cytosol] + Phosphate [cytosol]
   Genes: k141_171_16

70. Tripeptide transport
   ATP [cytosol] + Glycine-glycine-glutamine tripeptide [extracellular space] + H2O [cytosol] => ADP [cytosol] + Glycine-glycine-glutamine tripeptide [cytosol] + H+ [cytosol] + Phosphate [cytosol]
   Genes: k141_171_16

71. Gly-Leu ABC transporters
   ATP [cytosol] + Gly-Leu [extracellular space] + H2O [cytosol] => ADP [cytosol] + Gly-Leu [cytosol] + Phosphate [cytosol]
   Genes: k141_171_16

72. Dipeptide transport via ABC system gly-met
   ATP [cytosol] + Gly-Met [extracellular space] + H2O [cytosol] => ADP [cytosol] + Gly-Met [cytosol] + H+ [cytosol] + Phosphate [cytosol]
   Genes: k141_171_16

73. Gly-Phe ABC transporters
   ATP [cytosol] + Gly-Phe [extracellular space] + H2O [cytosol] => ADP [cytosol] + Gly-Phe [cytosol] + Phosphate [cytosol]
   Genes: k141_171_16

74. Gly-Try ABC transporters
   ATP [cytosol] + Gly-Tyr [extracellular space] + H2O [cytosol] => ADP [cytosol] + Gly-Tyr [cytosol] + Phosphate [cytosol]
   Genes: k141_171_16

75. Glycine transport via ABC system
   ATP [cytosol] + Glycine [periplasm] + H2O [cytosol] => ADP [cytosol] + Glycine [cytosol] + H+ [cytosol] + Phosphate [cytosol]
   Genes: (k141_227_5 and k141_94_116) or (k141_1_57 and k141_72_32 and k141_72_34 and k141_72_35)

76. Glutathione transport
   ATP [cytosol] + Reduced glutathione [extracellular space] + H2O [cytosol] => ADP [cytosol] + Reduced glutathione [cytosol] + H+ [cytosol] + Phosphate [cytosol]
   Genes: k141_122_25 or k141_60_13 or (k141_122_26 and k141_60_16) or (k141_135_1 and k141_191_18) or (k141_191_18 and k141_227_5)

77. H2s transport (diffusion)
   Hydrogen sulfide [cytosol] <=> Hydrogen sulfide [extracellular space]
   Genes: none (spontaneous)

78. L-histidine transport via ABC system, EC 3.6.3.21
   ATP [cytosol] + H2O [cytosol] + L-Histidine [extracellular space] => ADP [cytosol] + H+ [cytosol] + L-Histidine [cytosol] + Phosphate [cytosol]
   Genes: k141_135_1 or k141_183_65 or k141_191_18 or k141_227_5 or k141_94_115 or k141_94_116

79. L histidine reversible transport via proton symport
   H+ [extracellular space] + L-Histidine [extracellular space] => H+ [cytosol] + L-Histidine [cytosol]
   Genes: k141_66_18

80. Hydroxymethl pyrimidine phosphate ABC transport
   4-Amino-5-hydroxymethyl-2-methylpyrimidine [extracellular space] + ATP [cytosol] + H2O [cytosol] => 4-Amino-5-hydroxymethyl-2-methylpyrimidine [cytosol] + ADP [cytosol] + H+ [cytosol] + Phosphate [cytosol]
   Genes: k141_72_4

81. Hydroquinone transport inout via proton symport
   H+ [extracellular space] + Hydroquinone [extracellular space] <=> H+ [cytosol] + Hydroquinone [cytosol]

82. L-isoleucine transport via ABC system
   ATP [cytosol] + H2O [cytosol] + L-Isoleucine [extracellular space] => ADP [cytosol] + H+ [cytosol] + L-Isoleucine [cytosol] + Phosphate [cytosol]
   Genes: k141_191_18 or k141_227_5 or k141_94_115 or k141_94_116 or (k141_72_32 and k141_72_33 and k141_72_34 and k141_72_35)

83. L isoleucine reversible transport via proton symport
   H+ [extracellular space] + L-Isoleucine [extracellular space] => H+ [cytosol] + L-Isoleucine [cytosol]
   Genes: k141_72_46

84. Myo-Inositol transport (transport mechanism unknown - evidence from biolog data)
   Myo-Inositol [extracellular space] <=> Myo-Inositol [cytosol]

85. Inositol transport in via ABC transport
   ATP [cytosol] + H2O [cytosol] + Myo-Inositol [extracellular space] => ADP [cytosol] + H+ [cytosol] + Myo-Inositol [cytosol] + Phosphate [cytosol]
   Genes: k141_191_13 and k141_191_14 and k141_226_2

86. Inosine transport in via proton symport
   H+ [extracellular space] + Inosine [extracellular space] => H+ [cytosol] + Inosine [cytosol]
   Genes: k141_228_1

Subsystem: Transport